156 (SBRG/bigg_models): Exchange and demand reactions
Organism: an organism or community that the file does not name
343 reactions.

Boundary reactions, extracellular, leaves the system: Pyruvate; Quinate; alpha-D-Ribose 5-phosphate; rifampin; Hypoxanthine; Pyridoxal; (R)-Propane-1,2-diol; (S)-Propane-1,2-diol; 1,4-alpha-D-glucan; 1,5-Diaminopentane; 2',3'-Cyclic AMP; 2',3'-Cyclic CMP; 2',3'-Cyclic GMP; 2',3'-Cyclic UMP; 2,3-diaminopropionate; meso-2,6-Diaminoheptanedioate; 2-Dehydro-3-deoxy-D-gluconate; 3,4-Dihydroxyphenylacetaldehyde; 3'-AMP; 3'-cmp; 3'-GMP; 3-hydroxycinnamic acid; 3-Hydroxypropanoate; 3-(3-hydroxy-phenyl)propionate; 3'-UMP; 4-Aminobutanoate; 4-Hydroxyphenylacetaldehyde; 5-Dehydro-D-gluconate; 5-Methylthio-D-ribose; L-alanine-D-glutamate; L-alanine-D-glutamate-meso-2,6-diaminoheptanedioate; L-alanine-D-glutamate-meso-2,6-diaminoheptanedioate-D-alanine; L-alanine-L-glutamate; Acetate; Acetoacetate; Acetaldehyde; N-Acetyl-D-galactosamine; N-Acetyl-D-galactosamine 1-phosphate; N-Acetyl-D-glucosamine; Pyridoxine; N-Acetyl-D-glucosamine 1-phosphate; N-Acetyl-D-mannosamine; N-Acetylmuramate; N-Acetylneuraminate; 4-Amino-4-deoxy-L-arabinose modified core oligosaccharide lipid A; O-Acetyl-L-serine; Adenine; Adenosine; Adenosylcobalamin; silver; Agmatine; 2-Oxoglutarate; beta-Alanine; D-Alanine; L-Alanine; D-Alanyl-D-alanine; D-Allose; Allantoin; AMP; N-Acetyl-D-glucosamine(anhydrous)N-Acetylmuramic acid; L-Arabinose; Arbutin; aerobactin minus Fe3; Aerobactin; L-Arginine; L-Ascorbate; L-Asparagine; arsenite; L-Aspartate; Biotin; Butyrate (n-C4:0); butanesulfonate; Cobinamide; Cob(I)alamin; Cadmium; Cys-Gly; Choline; N,N'-diacetylchitobiose; Citrate; Chloramphenicol; CMP; core oligosaccharide lipid A; core oligosaccharide lipid A diphosphate; coprogen; coprogen unloaded (no Fe(III)); L-Carnitine; D-Carnitine; Cytosine; Cu+; Hydrogen cyanide; Cyanate; D-Cysteine; L-Cysteine; Cytidine; Deoxyadenosine; dAMP; Decanoate (n-C10:0); dCMP; Deoxycytidine; Dodecanoate (n-C12:0); dGMP; Deoxyguanosine; Dihydroxyacetone; dIMP; Deoxyinosine; Dimethyl sulfide; Dimethyl sulfoxide; Dopamine; doxorubicin; dTMP; dUMP; Deoxyuridine; (enterobacterial common antigen)x4 core oligosaccharide lipid A; phosphoethanolamine KDO(2)-lipid (A); Enterochelin; Ethanolamine; ethanesulfonate; Ethanol; D-Fructose 6-phosphate; Formaldehyde; Fe(III)dicitrate; ferric 2,3-dihydroxybenzoylserine; Fe(III)hydroxamate; Fe(III)hydoxamate, unloaded; Ferrichrome; Ferrichrome minus Fe(III); Fe-enterobactin; ferroxamine; ferroxamine minus Fe(3); Formate; D-Fructose; fructoselysine; D-Fructuronate; L-Fucose; Fumarate; fusidic acid; D-Glucose 1-phosphate; sn-Glycero-3-phosphocholine; sn-Glycero-3-phosphoethanolamine; Glycerophosphoglycerol; sn-Glycero-3-phospho-1-inositol; Glycerophosphoserine; D-Glucose 6-phosphate; D-Galactose; beta D-Galactose; alpha-D-Galactose 1-phosphate; D-Galactarate; D-Galactonate; L-Galactonate; Galactitol.
Boundary reactions, extracellular, leaves the system: D-Galacturonate; D-Glucosamine; D-Glucosamine 6-phosphate; gamma-butyrobetaine; GDP; D-Gluconate; D-Glucarate; D-Glucuronate; D-Glucuronate 1-phosphate; L-Glutamine; L-Glutamate; Glycine; D-Glyceraldehyde; Glycine betaine; Glycerol; (R)-Glycerate; Glycerol 2-phosphate; Glycerol 3-phosphate; Glycolate; GMP; Guanosine; Oxidized glutathione; Reduced glutathione; GTP; Guanine; H2; Hydrogen peroxide; Hydrogen sulfide; hepta-acylated core oligosaccharide lipid A (E. coli); hepta-acylated KDO(2)-lipid (A); Hexadecanoate (n-C16:0); Hexadecenoate (n-C16:1); Hg2+; L-Histidine; L-Homoserine; Hexanoate (n-C6:0); L-Idonate; L-Isoleucine; IMP; Indole; myo-Inositol; Inosine; Isethionic acid; KDO(2)-lipid IV(A); D-Lactate; L-Lactate; Lactose; L-Leucine; KDO(2)-lipid (A); cold adapted KDO(2)-lipid (A); Lipoate; L-Lysine; L-Lyxose; D-Malate; L-Malate; Maltose; Maltohexaose; Maltopentaose; Maltotriose; Maltotetraose; D-Mannose; D-Mannose 6-phosphate; 2(alpha-D-Mannosyl)-D-glycerate; Melibiose; Methanol; D-Methionine; L-Methionine; L-methionine-R-sulfoxide; L-Methionine Sulfoxide; minocycline; myo-Inositol hexakisphosphate; S-Methyl-L-methionine; D-Mannitol; methanesulfonate; Nitrous oxide; Nicotinate; NMN; Nitric oxide; Nitrite; Nitrate; novobiocin; (O16 antigen)x4 core oligosaccharide lipid A; Superoxide anion; octadecanoate (n-C18:0); octadecenoate (n-C18:1); octanoate (n-C8:0); Ornithine; Orotate; Phenylacetaldehyde; Phenethylamine; L-Phenylalanine; Protoheme; (R)-Pantothenate; Propionate (n-C3:0); Propanal; Phenylpropanoate; Phosphonate; L-Proline; L-Prolinylglycine; psicoselysine; O-Phospho-L-serine; Putrescine; Pyridoxamine; D-Ribose; L-Rhamnose; D-Sorbitol; D-Serine; L-Serine; Shikimate; sulfur dioxide; Sulfite; Spermidine; Succinate; Sucrose; sulfoacetate; D-tartrate; L-tartrate; Taurine; Thiocyanate; Thiamin; L-Threonine; L-Threonine O-3-phosphate; Thymine; Thymidine; trimethylamine; Trimethylamine N-oxide; Trehalose; L-Tryptophan; Thiosulfate; tetradecanoate (n-C14:0); tetradecenoate (n-C14:1); tetracycline; Tyramine; L-Tyrosine; Phosphotyrosine; UDP-N-acetyl-D-glucosamine; UDP-N-acetyl-D-galactosamine; UDPglucose; UDPgalactose; UDP-D-glucuronate; UMP; Uracil; Urea; Uridine; L-Valine; Xanthine; Xanthosine 5'-phosphate; Xanthosine; D-Xylose; L-Xylulose.
Boundary reactions, extracellular, leaves the system: D Galactosamine; Raffinose; 3 Hydroxyphenylacetic acid; O6 antigen x4 core oligosaccharide lipid A; 3 Nitrotyramine; 6 Aminopenicillanic acid; 4 Hydroxyphenylacetic acid; Penicillin G; Phenylacetic acid; Salicin; D-Arabinose; 4-Hydroxyphenylacetate.
Boundary reactions, cytosol, leaves the system: p-Cresol; 5'-deoxyribose; Aminoacetaldehyde; S-Adenosyl-4-methylthio-2-oxobutanoate; (2R,4S)-2-methyl-2,3,3,4-tetrahydroxytetrahydrofuran; Oxamate.
Boundary reactions, extracellular, both ways: Calcium; Chloride; CO2; Co2+; Cu2+; Fe2+; Fe3+; D-Glucose; H+; H2O; potassium; magnesium; Mn2+; Molybdate; Sodium; Ammonium; nickel; O2; Phosphate; Selenate; selenite; Sulfate; tungstate; Zinc.
Boundary reactions, periplasm, leaves the system: 2 3 2'3' Tetrakis beta hydroxymyristoyl D glucosaminyl 1 6 beta D glucosamine 1 4' bisphosphate.